Flavonoid, isoflavonoid, and polyphenol metabolism in Helicobacter pylori HLJHP271
Subsystem of AGORA2 Helicobacter pylori HLJHP271, a genome-scale metabolic model of Helicobacter pylori HLJHP271, version 2.01. It holds 13 reactions and 8 genes.
Reactions are grouped by the subsystem they have in other AGORA2 strains.

- gamma-Coniceine + NADPH ⇌ Coniine + NADP+ in the cytoplasm. Gamma-Coniceine reductase, encoded by WP_017282950.1.
- Caffeoyl-CoA + Pelargonidin 3,5-di-beta-D-glucoside ⇌ CoA + H+ + Pelargonidin 3-glucoside 5-caffeoylglucoside in the cytoplasm. hydroxycinnamoyl-CoA:anthocyanidin 3,5-diglucoside 5-O-glucoside-6-O-hydroxycinnamoyltransferase, encoded by B443_RS0101625.
- Caffeoyl-CoA + Delphinidin 3,5-diglucoside ⇌ CoA + Delphinidin 3-glucoside 5-caffoyl-glucoside + H+ in the cytoplasm. hydroxycinnamoyl-CoA:anthocyanidin 3,5-diglucoside 5-O-glucoside-6-O-hydroxycinnamoyltransferase, encoded by B443_RS0101625.
- 4-coumaroyl-CoA(4-) + Pelargonidin 3,5-di-beta-D-glucoside ⇌ Pelargonidin 3-O-beta-D-glucoside 5-O-(6-coumaroyl-beta-D-glucoside) + CoA in the cytoplasm. hydroxycinnamoyl-CoA:anthocyanidin 3,5-diglucoside 5-O-glucoside-6-O-hydroxycinnamoyltransferase, encoded by B443_RS0101625.
- 4-coumaroyl-CoA(4-) + Delphinidin 3,5-diglucoside ⇌ Delphinidin 3-O-beta-D-glucoside 5-O-(6-coumaroyl-beta-D-glucoside) + CoA in the cytoplasm. hydroxycinnamoyl-CoA:anthocyanidin 3,5-diglucoside 5-O-glucoside-6-O-hydroxycinnamoyltransferase, encoded by B443_RS0101625.
- Caffeoyl-CoA + Cyanin ⇌ Cyanidin 3-glucoside 5-caffeoylglucoside + CoA + H+ in the cytoplasm. hydroxycinnamoyl-CoA:anthocyanidin 3,5-diglucoside 5-O-glucoside-6-O-hydroxycinnamoyltransferase, encoded by B443_RS0101625.
- 4-coumaroyl-CoA(4-) + Cyanin ⇌ Cyanidin 3-O-beta-D-glucoside 5-O-(6-coumaroyl-beta-D-glucoside) + CoA in the cytoplasm. hydroxycinnamoyl-CoA:anthocyanidin 3,5-diglucoside 5-O-glucoside-6-O-hydroxycinnamoyltransferase, encoded by B443_RS0101625.
- anthranilate + Malonyl-CoA ⇌ CoA + N-Malonylanthranilate in the cytoplasm. Malonyl-CoA:anthranilate N-malonyltransferase, encoded by B443_RS0101885.
- 16-Methoxy-2,3-dihydro-3-hydroxytabersonine + S-Adenosyl-L-methionine ⇌ S-Adenosyl-L-homocysteine + Deacetoxyvindoline + H+ in the cytoplasm. S-adenosyl-L-methionine:16-methoxy-2,3-dihydro-3-hydroxytabersonine N-methyltransferase, encoded by B443_RS0102995 or WP_017282691.1.
- S-Adenosyl-L-methionine + Apigenin ⇌ Acacetin + S-Adenosyl-L-homocysteine + H+ in the cytoplasm. S-Adenosyl-L-methionine:5,7,4-trihydroxyflavone 4-O-methyltransferase, encoded by B443_RS0106410.
- NAD+ + (R)-Mandelate ⇌ Benzoylformate + H+ + NADH in the cytoplasm. (R)-mandelate:NAD+ 2-oxidoreductase, encoded by WP_017283294.1 or B443_RS0107235.
- H2O + NAD+ + (R)-(+)-Citronellal ⇌ Citronellate + 2 H+ + NADH in the cytoplasm. (R)-(+)-Citronellal:NAD+ Oxidoreductase, encoded by WP_017283294.1 or B443_RS0107235.
- H2O + NAD+ + (S)-3,7-Dimethyloct-6-enal ⇌ Citronellate + 2 H+ + NADH in the cytoplasm. (S)-(-)-Citronellal:NAD+ Oxidoreductase, encoded by B443_RS0107235 or WP_017283294.1.